Pathway: Biosynthesis of secondary metabolites - Tissierella sp. MB52-C2 (part 2 of 2)
KEGG pathway tiz01110
Organism: Tissierella sp. MB52-C2 (Prokaryotes > Bacteria > other Bacillota > Tissierella)
Projected from a reference pathway through KEGG orthologs, so not all of it need apply to this organism.

[Further reactions]
- Dimethylallyl diphosphate <=> tRNA containing 6-isopentenyladenosine. Dimethylallyl diphosphate + tRNA adenine <=> Diphosphate + tRNA containing 6-isopentenyladenosine (R01122, EC 2.5.1.75). Catalysed by tRNA dimethylallyltransferase: miaA (RBU61_07540).
- Menaquinone <=> Menaquinol. Menaquinone + H+ + NADH <=> Menaquinol + NAD+ (R02964, EC 1.6.5.2). Catalysed by NAD(P)H dehydrogenase (quinone): RBU61_00610; NAD(P)H dehydrogenase (quinone): wrbA (RBU61_16550).
- Phylloquinol <=> Phylloquinone. Phylloquinone + NADH + H+ <=> Phylloquinol + NAD+ (R03816, EC 1.6.5.2). Catalysed by NAD(P)H dehydrogenase (quinone): RBU61_00610; NAD(P)H dehydrogenase (quinone): wrbA.
- 2-Oxoglutarate <=> Succinyl-CoA. 2 Reduced ferredoxin + Succinyl-CoA + CO2 + 2 H+ <=> 2 Oxidized ferredoxin + 2-Oxoglutarate + CoA (R01197, EC 1.2.7.11, 1.2.7.3). Catalysed by 2-oxoglutarate/2-oxoacid ferredoxin oxidoreductase subunit alpha: RBU61_03075, RBU61_07435, vorB; 2-oxoglutarate/2-oxoacid ferredoxin oxidoreductase subunit beta: RBU61_03080, RBU61_07440; 2-oxoglutarate ferredoxin oxidoreductase subunit delta: RBU61_03070, RBU61_07430; 2-oxoglutarate ferredoxin oxidoreductase subunit gamma: RBU61_03085, RBU61_07445, RBU61_15750.
- 2-Oxoglutarate <=> Succinyl-CoA. 2-Oxoglutarate + CoA + NAD+ <=> Succinyl-CoA + CO2 + NADH + H+ (R08549, EC 1.2.1.105). Catalysed by dihydrolipoyl dehydrogenase: lpdA, RBU61_01620.
- L-Glutamate <=> 2-Oxoglutarate. 2 L-Glutamate + NADP+ <=> L-Glutamine + 2-Oxoglutarate + NADPH + H+ (R00114, EC 1.4.1.13). Catalysed by glutamate synthase (NADPH) small chain: gltA (RBU61_04445), RBU61_06285.
- 3-Phospho-D-glycerate <=> 3-Phospho-D-glyceroyl phosphate. ATP + 3-Phospho-D-glycerate <=> ADP + 3-Phospho-D-glyceroyl phosphate (R01512, EC 2.7.2.3). Catalysed by phosphoglycerate kinase: RBU61_03800.
- 3-Phospho-D-glycerate <=> 3-Phosphonooxypyruvate. 3-Phospho-D-glycerate + NAD+ <=> 3-Phosphonooxypyruvate + NADH + H+ (R01513, EC 1.1.1.95). Catalysed by D-3-phosphoglycerate dehydrogenase / 2-oxoglutarate reductase: RBU61_15740.
- L-Serine <=> Pyruvate. L-Serine <=> Pyruvate + Ammonia (R00220, EC 4.3.1.17, 4.3.1.19). Catalysed by L-serine dehydratase: sdaAA (RBU61_04470), sdaAB (RBU61_04475); threonine dehydratase: RBU61_01005.
- L-Serine <=> O-Phospho-L-serine. O-Phospho-L-serine + H2O <=> L-Serine + Orthophosphate (R00582, EC 3.1.3.3). Catalysed by phosphoserine phosphatase: RBU61_07455.
- L-Cystathionine <=> L-Homocysteine. L-Cystathionine + H2O <=> L-Homocysteine + Ammonia + Pyruvate (R01286, EC 4.4.1.13). Catalysed by cysteine-S-conjugate beta-lyase: RBU61_00650, RBU61_06495.
- L-Homocysteine <=> L-Methionine. 5-Methyltetrahydrofolate + L-Homocysteine <=> Tetrahydrofolate + L-Methionine (R00946, EC 2.1.1.13). Catalysed by 5-methyltetrahydrofolate--homocysteine methyltransferase: RBU61_13845.
- 2-Oxo-5-methylthiopentanoic acid <=> Homomethionine. 2-Oxo-5-methylthiopentanoic acid + L-Amino acid <=> Homomethionine + 2-Oxo acid (R08622, EC 2.6.1.-). Catalysed by branched-chain amino acid aminotransferase: RBU61_03330.
- 2-Phospho-D-glycerate <=> Phosphoenolpyruvate. 2-Phospho-D-glycerate <=> Phosphoenolpyruvate + H2O (R00658, EC 4.2.1.11). Catalysed by enolase 1/2/3: eno (RBU61_03815).
- 2-Phospho-D-glycerate <=> 3-Phospho-D-glycerate (R01518, EC 5.4.2.11, 5.4.2.12). Catalysed by 2,3-bisphosphoglycerate-dependent phosphoglycerate mutase: RBU61_02035, RBU61_12725; 2,3-bisphosphoglycerate-independent phosphoglycerate mutase: gpmI (RBU61_03810); 2,3-bisphosphoglycerate-independent phosphoglycerate mutase: RBU61_00960.
- Ammonia <=> Carbamoyl phosphate. ATP + Ammonia + HCO3- <=> ADP + Carbamoyl phosphate + H2O (R00150, EC 2.7.2.2). Catalysed by carbamate kinase: arcC (RBU61_15220), arcC (RBU61_16475).
- Ammonia <=> L-Glutamine. L-Glutamine + H2O <=> L-Glutamate + Ammonia (R00256, EC 3.5.1.2). Catalysed by glutaminase: glsA (RBU61_09580).
- L-Proline <=> (S)-1-Pyrroline-5-carboxylate. L-Proline + NAD+ <=> (S)-1-Pyrroline-5-carboxylate + NADH + H+ (R01248, EC 1.5.1.2). Catalysed by pyrroline-5-carboxylate reductase: proC (RBU61_13020).
- L-Proline <=> (S)-1-Pyrroline-5-carboxylate. L-Proline + NADP+ <=> (S)-1-Pyrroline-5-carboxylate + NADPH + H+ (R01251, EC 1.5.1.2). Catalysed by pyrroline-5-carboxylate reductase: proC.
- ATP + Glycerol <=> ADP + sn-Glycerol 3-phosphate (R00847, EC 2.7.1.30). Catalysed by glycerol kinase: glpK (RBU61_10185).
- Links Glycerol and Glycerone. Glycerol + NAD+ <=> Glycerone + NADH + H+ (R01034, EC 1.1.1.6). Catalysed by glycerol dehydrogenase: RBU61_14570.
- Links D-Glyceraldehyde and D-Glycerate. D-Glyceraldehyde + NAD+ + H2O <=> D-Glycerate + NADH + H+ (R01752, EC 1.2.1.3). Catalysed by aldehyde dehydrogenase (NAD+): RBU61_00395.
- CDP-diacylglycerol <=> Phosphatidylserine. CDP-diacylglycerol + L-Serine <=> CMP + Phosphatidylserine (R01800, EC 2.7.8.8). Catalysed by CDP-diacylglycerol---serine O-phosphatidyltransferase: pssA (RBU61_17185).
- Phosphatidate <=> CDP-diacylglycerol. CTP + Phosphatidate <=> Diphosphate + CDP-diacylglycerol (R01799, EC 2.7.7.41). Catalysed by phosphatidate cytidylyltransferase: RBU61_07900.
- Phosphatidate <=> 1-Acyl-sn-glycerol 3-phosphate. Phosphatidate + CoA <=> 1-Acyl-sn-glycerol 3-phosphate + Acyl-CoA (R02241, EC 2.3.1.51). Catalysed by 1-acyl-sn-glycerol-3-phosphate acyltransferase: RBU61_07475.
- Phosphatidylcholine <=> 1,2-Diacyl-sn-glycerol. Phosphatidylcholine + H2O <=> 1,2-Diacyl-sn-glycerol + Choline phosphate (R01312, EC 3.1.4.3). Catalysed by phospholipase C: RBU61_06915.
- 1,2-Diacyl-sn-glycerol <=> Phosphatidate. ATP + 1,2-Diacyl-sn-glycerol <=> ADP + Phosphatidate (R02240, EC 2.7.1.107). Catalysed by diacylglycerol kinase (ATP): RBU61_11085; diacylglycerol kinase (ATP): RBU61_09385.
- Phosphatidylethanolamine <=> 1,2-Diacyl-sn-glycerol. Phosphatidylethanolamine + H2O <=> 1,2-Diacyl-sn-glycerol + Ethanolamine phosphate (R02052, EC 3.1.4.3). Catalysed by phospholipase C: RBU61_06915.
- ADP <=> ATP. ATP + NDP <=> ADP + Nucleoside triphosphate (R00331, EC 2.7.4.6). Catalysed by nucleoside-diphosphate kinase: ndk (RBU61_02375).
- sn-Glycerol 3-phosphate <=> Glycerone phosphate. sn-Glycerol 3-phosphate + NAD+ <=> Glycerone phosphate + NADH + H+ (R00842, EC 1.1.1.94). Catalysed by glycerol-3-phosphate dehydrogenase (NAD(P)+): RBU61_09075.
- sn-Glycerol 3-phosphate <=> Glycerone phosphate. sn-Glycerol 3-phosphate + NADP+ <=> Glycerone phosphate + NADPH + H+ (R00844, EC 1.1.1.94). Catalysed by glycerol-3-phosphate dehydrogenase (NAD(P)+): RBU61_09075.
- sn-Glycerol 3-phosphate <=> 1-Acyl-sn-glycerol 3-phosphate. Acyl phosphate + sn-Glycerol 3-phosphate <=> 1-Acyl-sn-glycerol 3-phosphate + Orthophosphate (R12241, EC 2.3.1.275). Catalysed by acyl phosphate:glycerol-3-phosphate acyltransferase: RBU61_00060, plsY (RBU61_09080), RBU61_19385.
- D-Ribulose 5-phosphate <=> D-Xylulose 5-phosphate (R01529, EC 5.1.3.1). Catalysed by ribulose-phosphate 3-epimerase: rpe (RBU61_08715).
- D-Fructose 6-phosphate <=> D-Fructose 1,6-bisphosphate. ATP + D-Fructose 6-phosphate <=> ADP + D-Fructose 1,6-bisphosphate (R00756, EC 2.7.1.11). Catalysed by 6-phosphofructokinase 1: pfkA (RBU61_04795).
- D-Fructose 1,6-bisphosphate <=> Glycerone phosphate + D-Glyceraldehyde 3-phosphate (R01068, EC 4.1.2.13). Catalysed by fructose-bisphosphate aldolase, class II: RBU61_15215.
- D-Glyceraldehyde 3-phosphate <=> Glycerone phosphate (R01015, EC 5.3.1.1). Catalysed by triosephosphate isomerase (TIM): tpiA (RBU61_03805).
- D-Glyceraldehyde 3-phosphate <=> 3-Phospho-D-glyceroyl phosphate. D-Glyceraldehyde 3-phosphate + Orthophosphate + NAD+ <=> 3-Phospho-D-glyceroyl phosphate + NADH + H+ (R01061, EC 1.2.1.59). Catalysed by glyceraldehyde-3-phosphate dehydrogenase (NAD(P)+) (phosphorylating): gap (RBU61_03795).
- D-Glyceraldehyde 3-phosphate <=> 3-Phospho-D-glyceroyl phosphate. D-Glyceraldehyde 3-phosphate + Orthophosphate + NADP+ <=> 3-Phospho-D-glyceroyl phosphate + NADPH + H+ (R01063, EC 1.2.1.59). Catalysed by glyceraldehyde-3-phosphate dehydrogenase (NAD(P)+) (phosphorylating): gap.
- D-Glyceraldehyde 3-phosphate + D-Fructose 6-phosphate <=> D-Erythrose 4-phosphate + D-Xylulose 5-phosphate. D-Fructose 6-phosphate + D-Glyceraldehyde 3-phosphate <=> D-Erythrose 4-phosphate + D-Xylulose 5-phosphate (R01067, EC 2.2.1.1). Catalysed by transketolase: RBU61_12500, RBU61_12505.
- D-Glyceraldehyde 3-phosphate + Sedoheptulose 7-phosphate <=> D-Xylulose 5-phosphate + D-Ribose 5-phosphate. Sedoheptulose 7-phosphate + D-Glyceraldehyde 3-phosphate <=> D-Ribose 5-phosphate + D-Xylulose 5-phosphate (R01641, EC 2.2.1.1). Catalysed by transketolase: RBU61_12500, RBU61_12505.
- D-Ribose 5-phosphate <=> 5-Phospho-alpha-D-ribose 1-diphosphate. ATP + D-Ribose 5-phosphate <=> AMP + 5-Phospho-alpha-D-ribose 1-diphosphate (R01049, EC 2.7.6.1). Catalysed by ribose-phosphate pyrophosphokinase: RBU61_01690, RBU61_13485.
- D-Ribose 5-phosphate <=> D-Ribulose 5-phosphate (R01056, EC 5.3.1.6). Catalysed by ribose 5-phosphate isomerase B: rpiB (RBU61_15150).
- D-Glyceraldehyde 3-phosphate + Sedoheptulose 7-phosphate <=> D-Erythrose 4-phosphate + D-Fructose 6-phosphate. Sedoheptulose 7-phosphate + D-Glyceraldehyde 3-phosphate <=> D-Erythrose 4-phosphate + D-Fructose 6-phosphate (R08575, EC 2.2.1.2). Catalysed by transaldolase: fsa (RBU61_15210).
- D-Fructose 6-phosphate <=> D-Fructose 1,6-bisphosphate. D-Fructose 1,6-bisphosphate + H2O <=> D-Fructose 6-phosphate + Orthophosphate (R00762, EC 3.1.3.11). Catalysed by fructose-1,6-bisphosphatase II: glpX (RBU61_15205).
- L-2-Aminoadipate <=> 2-Oxoadipate. L-2-Aminoadipate + 2-Oxoglutarate <=> 2-Oxoadipate + L-Glutamate (R01939, EC 2.6.1.39). Catalysed by 2-aminoadipate transaminase: RBU61_17460.
- 2-Oxoadipate <=> Glutaryl-CoA. 2-Oxoadipate + CoA + NAD+ <=> Glutaryl-CoA + CO2 + NADH + H+ (R01933, EC 1.2.1.-). Catalysed by dihydrolipoyl dehydrogenase: lpdA, RBU61_01620.
- Indole <=> L-Tryptophan. L-Serine + Indole <=> L-Tryptophan + H2O (R00674, EC 4.2.1.20). Catalysed by tryptophan synthase alpha chain: trpA; tryptophan synthase beta chain: trpB.
- S-Adenosyl-L-methionine <=> S-Adenosylmethioninamine. S-Adenosyl-L-methionine + H+ <=> S-Adenosylmethioninamine + CO2 (R00178, EC 4.1.1.50). Catalysed by S-adenosylmethionine decarboxylase: speD (RBU61_00920).
- meso-2,6-Diaminoheptanedioate <=> L-2-Amino-6-oxoheptanedioate. meso-2,6-Diaminoheptanedioate + NADP+ + H2O <=> L-2-Amino-6-oxoheptanedioate + Ammonia + NADPH + H+ (R02755, EC 1.4.1.16). Catalysed by diaminopimelate dehydrogenase: RBU61_18865.
- L-Arginine <=> Urea + L-Ornithine. L-Arginine + H2O <=> L-Ornithine + Urea (R00551, EC 3.5.3.1). Catalysed by arginase: rocF (RBU61_01230).
- L-Arginine <=> Agmatine. L-Arginine <=> Agmatine + CO2 (R00566, EC 4.1.1.19). Catalysed by arginine decarboxylase: RBU61_15955.
- Isocitrate <=> 2-Oxoglutarate. Isocitrate + NAD+ <=> 2-Oxoglutarate + CO2 + NADH + H+ (R00709, EC 1.1.1.41). Catalysed by isocitrate dehydrogenase (NAD+): RBU61_04360.
- (S)-Malate <=> Fumarate. (S)-Malate <=> Fumarate + H2O (R01082, EC 4.2.1.2). Catalysed by fumarate hydratase subunit alpha: RBU61_14825; fumarate hydratase subunit beta: RBU61_14830.
- D-Glucose 1-phosphate <=> alpha-D-Glucose 6-phosphate (R00959, EC 5.4.2.2). Catalysed by phosphoglucomutase: RBU61_04435.
- alpha-D-Glucose 6-phosphate <=> beta-D-Glucose 6-phosphate (R02739, EC 5.3.1.9). Catalysed by glucose-6-phosphate isomerase: RBU61_14805.
- alpha-D-Glucose 6-phosphate <=> beta-D-Fructose 6-phosphate (R02740, EC 5.3.1.9). Catalysed by glucose-6-phosphate isomerase: RBU61_14805.
- alpha-D-Glucose 6-phosphate <=> D-Fructose 6-phosphate (R13199, EC 5.3.1.9). Catalysed by glucose-6-phosphate isomerase: RBU61_14805.
- D-Glucose 1-phosphate <=> D-Glucose 6-phosphate (R08639, EC 5.4.2.2). Catalysed by phosphoglucomutase: RBU61_04435.
- D-Glucose 6-phosphate <=> D-Glucose. ATP + D-Glucose <=> ADP + D-Glucose 6-phosphate (R00299, EC 2.7.1.2). Catalysed by glucokinase: RBU61_02120.
- D-Glucose 6-phosphate <=> D-Fructose 6-phosphate (R00771, EC 5.3.1.9). Catalysed by glucose-6-phosphate isomerase: RBU61_14805.
- L-Homoserine <=> O-Succinyl-L-homoserine. Succinyl-CoA + L-Homoserine <=> CoA + O-Succinyl-L-homoserine (R01777, EC 2.3.1.46). Catalysed by homoserine O-succinyltransferase/O-acetyltransferase: metA (RBU61_18785).
- Succinate <=> Succinyl-CoA. ATP + Succinate + CoA <=> ADP + Orthophosphate + Succinyl-CoA (R00405, EC 6.2.1.5). Catalysed by succinyl-CoA synthetase alpha subunit: sucD (RBU61_03825); succinyl-CoA synthetase beta subunit: sucC (RBU61_03820).
- L-Threonine <=> Glycine. L-Threonine <=> Glycine + Acetaldehyde (R00751, EC 4.1.2.48). Catalysed by threonine aldolase: RBU61_01575.
- L-Threonine <=> 2-Oxobutanoate. L-Threonine <=> 2-Oxobutanoate + Ammonia (R00996, EC 4.3.1.19). Catalysed by threonine dehydratase: RBU61_01005.
- Penicillin <=> 6-Aminopenicillanate. Penicillin + H2O <=> Carboxylate + 6-Aminopenicillanate (R02170, EC 3.5.1.11). Catalysed by penicillin V amidase: RBU61_04890.
- Aminofructose 6-phosphate <=> Iminoerythrose 4-phosphate. Aminofructose 6-phosphate + D-Ribose 5-phosphate <=> Iminoerythrose 4-phosphate + Sedoheptulose 7-phosphate (R06590, EC 2.2.1.1). Catalysed by transketolase: RBU61_12500, RBU61_12505.
- AMP <=> ADP. ATP + AMP <=> 2 ADP (R00127, EC 2.7.4.3). Catalysed by adenylate kinase: RBU61_02685.
- IMP <=> 1-(5'-Phosphoribosyl)-5-formamido-4-imidazolecarboxamide. IMP + H2O <=> 1-(5'-Phosphoribosyl)-5-formamido-4-imidazolecarboxamide (R01127, EC 3.5.4.10). Catalysed by phosphoribosylaminoimidazolecarboxamide formyltransferase / IMP cyclohydrolase: purH (RBU61_13285).
- IMP <=> Xanthosine 5'-phosphate. IMP + NAD+ + H2O <=> Xanthosine 5'-phosphate + NADH + H+ (R01130, EC 1.1.1.205). Catalysed by IMP dehydrogenase: guaB (RBU61_14340).
- Xanthosine 5'-phosphate <=> Xanthine. Xanthosine 5'-phosphate + Diphosphate <=> Xanthine + 5-Phospho-alpha-D-ribose 1-diphosphate (R02142, EC 2.4.2.22, 2.4.2.8). Catalysed by hypoxanthine phosphoribosyltransferase: hpt (RBU61_01765), hpt (RBU61_12205); xanthine phosphoribosyltransferase: RBU61_01590.
- Xanthosine 5'-phosphate <=> Xanthosine. Xanthosine 5'-phosphate + H2O <=> Xanthosine + Orthophosphate (R02719, EC 3.1.3.5). Catalysed by 5'/3'-nucleotidase: surE (RBU61_17820); 5'-nucleotidase / UDP-sugar diphosphatase: RBU61_15395, RBU61_16270.
- Xanthosine <=> Xanthine. Xanthosine + Orthophosphate <=> Xanthine + alpha-D-Ribose 1-phosphate (R02297, EC 2.4.2.1). Catalysed by purine-nucleoside phosphorylase: RBU61_07365.
- L-Asparagine <=> L-Aspartate. ATP + L-Aspartate + Ammonia <=> AMP + Diphosphate + L-Asparagine (R00483, EC 6.3.1.1). Catalysed by aspartate--ammonia ligase: asnA (RBU61_09255).
- L-Asparagine <=> L-Aspartate. L-Asparagine + H2O <=> L-Aspartate + Ammonia (R00485, EC 3.5.1.1). Catalysed by L-asparaginase: RBU61_11760.
- L-Asparagine <=> L-Aspartate. ATP + L-Aspartate + L-Glutamine + H2O <=> AMP + Diphosphate + L-Asparagine + L-Glutamate (R00578, EC 6.3.5.4). Catalysed by asparagine synthase (glutamine-hydrolysing): asnB (RBU61_10535).
- Ethanol <=> Acetaldehyde. Ethanol + NAD+ <=> Acetaldehyde + NADH + H+ (R00754, EC 1.1.1.1). Catalysed by acetaldehyde dehydrogenase / alcohol dehydrogenase: adhE (RBU61_04000).
- 5-Phosphoribosylamine <=> 5-Phospho-alpha-D-ribose 1-diphosphate. 5-Phosphoribosylamine + Diphosphate + L-Glutamate <=> L-Glutamine + 5-Phospho-alpha-D-ribose 1-diphosphate + H2O (R01072, EC 2.4.2.14). Catalysed by amidophosphoribosyltransferase: purF (RBU61_13300).
- L-Leucine <=> 4-Methyl-2-oxopentanoate. L-Leucine + 2-Oxoglutarate <=> 4-Methyl-2-oxopentanoate + L-Glutamate (R01090, EC 2.6.1.42). Catalysed by branched-chain amino acid aminotransferase: RBU61_03330.
- Butanoyl-CoA <=> Crotonoyl-CoA. Butanoyl-CoA + FAD <=> FADH2 + Crotonoyl-CoA (R01175, EC 1.3.8.1). Catalysed by butyryl-CoA dehydrogenase: RBU61_14510.
- beta-D-Glucose <=> beta-D-Glucose 6-phosphate. ATP + beta-D-Glucose <=> ADP + beta-D-Glucose 6-phosphate (R01600, EC 2.7.1.2). Catalysed by glucokinase: RBU61_02120.
- alpha-D-Glucose <=> alpha-D-Glucose 6-phosphate. ATP + alpha-D-Glucose <=> ADP + alpha-D-Glucose 6-phosphate (R01786, EC 2.7.1.2). Catalysed by glucokinase: RBU61_02120.
- (S)-3-Hydroxybutanoyl-CoA <=> Crotonoyl-CoA. (S)-3-Hydroxybutanoyl-CoA <=> Crotonoyl-CoA + H2O (R03026, EC 4.2.1.150). Catalysed by short-chain-enoyl-CoA hydratase: RBU61_01660.
- (S)-2-Methylbutanoyl-CoA <=> 2-Methylbut-2-enoyl-CoA. (S)-2-Methylbutanoyl-CoA + Acceptor <=> 2-Methylbut-2-enoyl-CoA + Reduced acceptor (R03172, EC 1.3.8.1). Catalysed by butyryl-CoA dehydrogenase: RBU61_14510.
- 5-Phosphoribosylamine <=> 5'-Phosphoribosylglycinamide. ATP + 5-Phosphoribosylamine + Glycine <=> ADP + Orthophosphate + 5'-Phosphoribosylglycinamide (R04144, EC 6.3.4.13). Catalysed by phosphoribosylamine---glycine ligase: purD (RBU61_13280).
- 5'-Phosphoribosylglycinamide <=> 5'-Phosphoribosyl-N-formylglycinamide. 10-Formyltetrahydrofolate + 5'-Phosphoribosylglycinamide <=> Tetrahydrofolate + 5'-Phosphoribosyl-N-formylglycinamide (R04325, EC 2.1.2.2). Catalysed by phosphoribosylglycinamide formyltransferase 1: purN (RBU61_13290).
- 5'-Phosphoribosyl-N-formylglycinamide <=> 2-(Formamido)-N1-(5'-phosphoribosyl)acetamidine. ATP + 5'-Phosphoribosyl-N-formylglycinamide + L-Glutamine + H2O <=> ADP + Orthophosphate + 2-(Formamido)-N1-(5'-phosphoribosyl)acetamidine + L-Glutamate (R04463, EC 6.3.5.3). Catalysed by phosphoribosylformylglycinamidine synthase: RBU61_13310.
- 2-(Formamido)-N1-(5'-phosphoribosyl)acetamidine <=> Aminoimidazole ribotide. ATP + 2-(Formamido)-N1-(5'-phosphoribosyl)acetamidine <=> ADP + Orthophosphate + Aminoimidazole ribotide (R04208, EC 6.3.3.1). Catalysed by phosphoribosylformylglycinamidine cyclo-ligase: purM (RBU61_13295).
- 5-Carboxyamino-1-(5-phospho-D-ribosyl)imidazole <=> 1-(5-Phospho-D-ribosyl)-5-amino-4-imidazolecarboxylate (R07405, EC 5.4.99.18). Catalysed by 5-(carboxyamino)imidazole ribonucleotide mutase: purE (RBU61_13305).
- 1-(5-Phospho-D-ribosyl)-5-amino-4-imidazolecarboxylate <=> 1-(5'-Phosphoribosyl)-5-amino-4-(N-succinocarboxamide)-imidazole. ATP + 1-(5-Phospho-D-ribosyl)-5-amino-4-imidazolecarboxylate + L-Aspartate <=> ADP + Orthophosphate + 1-(5'-Phosphoribosyl)-5-amino-4-(N-succinocarboxamide)-imidazole (R04591, EC 6.3.2.6). Catalysed by phosphoribosylaminoimidazole-succinocarboxamide synthase: RBU61_18255.
- 1-(5'-Phosphoribosyl)-5-amino-4-imidazolecarboxamide <=> 1-(5'-Phosphoribosyl)-5-formamido-4-imidazolecarboxamide. 10-Formyltetrahydrofolate + 1-(5'-Phosphoribosyl)-5-amino-4-imidazolecarboxamide <=> Tetrahydrofolate + 1-(5'-Phosphoribosyl)-5-formamido-4-imidazolecarboxamide (R04560, EC 2.1.2.3). Catalysed by phosphoribosylaminoimidazolecarboxamide formyltransferase / IMP cyclohydrolase: purH.
- Enzyme N6-(dihydrolipoyl)lysine + NAD+ <=> Enzyme N6-(lipoyl)lysine + NADH + H+ (R07618, EC 1.8.1.4). Catalysed by dihydrolipoyl dehydrogenase: lpdA, RBU61_01620.

[Other genes on the map]
- ppdK (RBU61_13775): pyruvate, phosphate dikinase [K01006; EC 2.7.9.1]
- plsX (RBU61_08635): phosphate acyltransferase PlsX [K03621; EC 2.3.1.274]
- RBU61_00675: TIGR00300 family protein [K28013; EC 4.3.1.12]

[Modules complete in this genome]
- Cysteine biosynthesis, serine => cysteine (M00021)
- Shikimate pathway, phosphoenolpyruvate + erythrose-4P => chorismate (M00022)
- C10-C20 isoprenoid biosynthesis, bacteria (M00364)

[Related pathways]
- Glycolysis / Gluconeogenesis; Citrate cycle (TCA cycle); Pentose phosphate pathway; Ascorbate and aldarate metabolism; Ubiquinone and other terpenoid-quinone biosynthesis; Arginine biosynthesis; Purine metabolism; Alanine, aspartate and glutamate metabolism; Glycine, serine and threonine metabolism; Monobactam biosynthesis; Cysteine and methionine metabolism; Valine, leucine and isoleucine degradation; Valine, leucine and isoleucine biosynthesis; Lysine biosynthesis; Penicillin and cephalosporin biosynthesis; Histidine metabolism; Tryptophan metabolism; Phenylalanine, tyrosine and tryptophan biosynthesis; Novobiocin biosynthesis; Cyanoamino acid metabolism; Starch and sucrose metabolism; Streptomycin biosynthesis; Polyketide sugar unit biosynthesis; Acarbose and validamycin biosynthesis; Glycerophospholipid metabolism; Glyoxylate and dicarboxylate metabolism; Butanoate metabolism; Riboflavin metabolism; Pantothenate and CoA biosynthesis; Porphyrin metabolism; Terpenoid backbone biosynthesis; Biosynthesis of various antibiotics; Biosynthesis of various plant secondary metabolites
